SRR9222460.asm1 (Gibbons-Lab/2021_microbiome_course_data): Exchange and demand reactions
Organism: an organism or community that the file does not name
238 reactions.

Boundary reactions, extracellular space, both ways: (R)-Propane-1,2-diol; 1,5-Diaminopentane; 2,5-diketo-D-gluconate; Meso-2,6-Diaminoheptanedioate; 2 Hydroxymethyl phenol; N 2 methyl 3 5 dinitrophenyl 4 methyl 3 5 dinitroaniline; 2 methylpropanoic acid; 2-Phosphoglycolate; N N bis 3 5 dinitrotolyl amine; 3 Hydroxy 4 acetylthiobutanoic acid; 3 methylbutanoic acid; 3-Oxoadipate; 4-Aminobutanoate; 4-Aminobenzoate; 4-Hydroxy-benzyl alcohol; Trans 4 Hydroxy L proline; 4 Oxopentanoate; 5-Dehydro-D-gluconate; 5'-deoxyribose; L-alanine-L-glutamate; 3 Hydroxy 6acetylthiohexanoic acid; 3 hydroxy cis myristol 7 en; 3 hydroxynonanoic acid; L Arabinitol; Acetaldehyde; N-Acetyl-D-glucosamine; N-Acetyl-D-mannosamine; N-Acetylneuraminate; R Acetoin; Adenine; Ala L asp L; Ala L glu L; D-Alanine; L-Alanine; D-Alanyl-D-alanine; N-Acetyl-D-glucosamine(anhydrous)N-Acetylmuramic acid; L-Arabinose; Arbutin; L-Arginine; L-Ascorbate; L-Asparagine; L-Aspartate; Biotin; Calcium; Cellobiose; Cys Gly; Choline; Choline sulfate; N,N'-diacetylchitobiose; Citrate; Chloride; Carboxymycobactin T (R=8 carbon, final carbon is carboxyl group); CO2; Coenzyme A; Co2+; L-Carnitine; Crotonobetaine; Copper; Hydrogen cyanide; L-Cysteine; 2,3-dihydroxybenzoate; Diacetylchitobiose; 4,5-dihydroxy-2,3-pentanedione; Deoxyribose; Enterochelin; Formaldehyde; Iron(III) chelated carboxymycobactin T (R=8 carbon, final carbon is carboxyl group); Fe2+; Iron (Fe3+); Fe(III)dicitrate; Ferrypyoverdine P putida KT2440 specific; Fe-enterobactin; Folate; N-Formimidoyl-L-glutamate; D-Fructose; Fructoselysine; Sn-Glycero-3-phosphocholine; Sn-Glycero-3-phosphoethanolamine; Sn-Glycero-3-phospho-1-inositol; Glycerophosphoserine; Beta D-Galactose; D-Galactose; D-Galactarate; D Galactarate; Galactomannan(n=4 repeat units mannose, alpha-1,4 man); Galactomannan(n=6 repeat units mannose, alpha-1,4 man); Galactitol; D-Galacturonate; D-Glucosamine; Glycolaldehyde; D-Glucose; Alpha D-glucose; Glucomannan (n=4 repeat units, glc beta-1,4 man); Glucomannan (n=6 repeat units, glc beta-1,4 man); D Gluconate; D-Gluconate; D-Glucuronate; L-Glutamine; L-Glutamate; Beta-1,3/1,4-glucan (Barley, n=4, Glc beta1->3,4 Glc); Beta-1,3/1,4-glucan (Barley, n=6, Glc beta1->3,4 Glc); Gly asn L; Gly asp L; Glycine; Gly glu L; Gly pro L C7H12N2O3; Glycine betaine; Glycerol 3-phosphate; Glycolate; Reduced glutathione; Guanine; Hydrogen; H2O; Hydrogen sulfide; H+; Hydroxylamine; Bicarbonate; L-Histidine; L-Homoserine; Hydroquinone; Hexanoate (n-C6:0); Hypoxanthine; Isobutanol; L-Idonate; L-Isoleucine; Indole; Myo-Inositol; Iron bound extracellular staphyloferrin A; Iron bound extracellular staphyloferrin B; Potassium; Lactose; L-Leucine; Laminaribiose; Linoleic acid (all cis C18:2) n-6; L-Lysine; L-Lyxose; M-Xylene; Alpha Methyl D glucoside; D-Malate; L-Malate; Maltose; Maltoheptaose; Maltohexaose; Maltotriose; Maltotetraose; D-Mannose; 2(alpha-D-Mannosyl)-D-glycerate; Mannotetraose; Beta Methylglucoside; Melibiose.
Boundary reactions, extracellular space, both ways: Methanol; Met L ala L C8H16N2O3S; D-Methionine; L-Methionine; 1-O-methyl-Beta-D-glucuronate; L methionine R oxide; L Methionine S oxide; L-methionine-R-sulfoxide; L-Methionine Sulfoxide; Magnesium; Manganese; D-Mannitol 1-phosphate; D-Mannitol; Molybdate; Nitrogen; Nicotinate; Nicotinamide; Ammonium; NMN; Nitrite; Nitrate; Nitric oxide; O2; D-Ornithine; Ornithine; P-methyltoluene; Phenylacetaldehyde; Phenylethyl alcohol; Phenethylamine; L-Phenylalanine; Protoheme; Phosphate; (R)-Pantothenate; Propionate (n-C3:0); Propanoyl phosphate; Diphosphate; L-Proline; Proline-histidine-glutamine tripeptide; Putrescine; Petroselaidic acid; Pyoverdine P putida specific; Raffinose; D-Ribose; Riboflavin C17H20N4O6; L-Rhamnose; Sulfur; Salmochelin-S4; Salmochelin-S4-Fe-III; Salicin; D-Sorbitol; Selenate; D-Serine; L-Serine; Serine-glutamine-glycine tripeptide; Selenite; Sulfate; Spermidine; Staphyloferrin A; Staphyloferrin B; Succinate; Sucrose; D-Tagatose; L-tartrate; Taurine; Thiocyanate; Tetrathionate; Tagatose; Thiamin; L-Threonine; Thymine; 2 4 6 Trinitrotoluene; Toluene; Trehalose; L-Tryptophan; Thiosulfate; L-Tyrosine; Undecaprenyl diphosphate; Undecaprenyl phosphate; Uracil; Urate; D Valine; L-Valine; Xanthine; Xylotriose; D-Xylose; Xylan (4 backbone units, 1 glcur side chain); Xylobiose; Zinc.